One subsystem of AGORA2 Salmonella enterica subsp enterica serovar Newport str CVM 33953, a genome-scale metabolic model of Salmonella enterica subsp enterica serovar Newport str CVM 33953, version 2.01: 3 reactions and 2 genes.

reaction | equation | compartment | EC | gene rule | PMID
3-Hydroxy-OPC4-CoA :NAD+ Oxidoreductase | 3-Hydroxy-OPC4-CoA + NAD+ <-> 3-Oxo-OPC4-CoA + H+ + NADH | cytosol | - | SEEN953_RS39590 or SEEN953_RS46365 | -
3-Hydroxy-OPC6-CoA:NAD+ Oxidoreductase | 3-Hydroxy-OPC6-CoA + NAD+ <-> 3-Oxo-OPC6-CoA + H+ + NADH | cytosol | - | SEEN953_RS46365 or SEEN953_RS39590 | -
3-Hydroxy-OPC8-CoA:NAD+ Oxidoreductase | 3-Hydroxy-OPC8-CoA + NAD+ <-> 3-Oxo-OPC8-CoA + H+ + NADH | cytosol | - | SEEN953_RS39590 or SEEN953_RS46365 | -

Genes: SEEN953_RS39590, SEEN953_RS46365

Subsystem: Fatty acid biosynthesis